AGORA2 Escherichia coli E1520: Glycine, serine, alanine, and threonine metabolism
Organism: Escherichia coli E1520
21 reactions and 35 genes.

reaction | equation | compartment | EC | gene rule | PMID
Aminoacetone:Oxygen Oxidoreductase (Deaminating) (Flavin-Containing) | ammonioacetone + H2O + O2 -> Hydrogen peroxide + methylglyoxal + Ammonium | cytosol | 1.4.3.21, 1.4.3.4, 1.4.3.6 | ERCG_RS16650 | -
aspartate kinase, irreversible | L-aspartate + ATP -> 4-Phospho-L-aspartate + ADP | cytosol | - | 656374.3.3291.peg or 656374.3.3664.peg or 656374.3.4452.peg | -
aspartate-semialdehyde dehydrogenase | L-Aspartate 4-semialdehyde + NADP+ + phosphate <-> 4-Phospho-L-aspartate + H+ + NADPH | cytosol | 1.2.1.11 | 656374.3.4198_2.peg | -
choline dehydrogenase | Choline + NAD+ -> betaine aldehyde + H+ + NADH | cytosol | 1.1.1.-, 1.1.1.1 | ERCG_RS22030 or (WP_032187852.1 or ERCG_RS06150 or ERCG_RS03830 or ERCG_RS17505 or WP_001058802.1 or WP_000737357.1 or ERCG_RS21965) | -
betaine-aldehyde dehydrogenase | betaine aldehyde + H2O + NAD+ -> glycine betaine + 2 H+ + NADH | cytosol | 1.2.1.8 | ERCG_RS22025 | -
betaine-aldehyde dehydrogenase | betaine aldehyde + H2O + NADP+ -> glycine betaine + 2 H+ + NADPH | cytosol | 1.2.1.8 | ERCG_RS22025 | -
homoserine dehydrogenase (NADH) | L-homoserine + NAD+ <-> L-Aspartate 4-semialdehyde + H+ + NADH | cytosol | 1.1.1.3 | 656374.3.3664_1.peg or 656374.3.4452_1.peg | -
homoserine dehydrogenase (NADPH) | L-homoserine + NADP+ <-> L-Aspartate 4-semialdehyde + H+ + NADPH | cytosol | 1.1.1.3 | 656374.3.3664.peg or 656374.3.4452.peg | -
homoserine kinase | ATP + L-homoserine -> ADP + H+ + O-phosphonato-L-homoserine(2-) | cytosol | 2.7.1.39 | 656374.3.3665_6.peg | -
Threonine Synthase | H2O + O-phosphonato-L-homoserine(2-) -> phosphate + L-threonine | cytosol | 4.2.3.1 | 656374.3.3666.peg | -
Threonine aldolase | L-threonine -> Acetaldehyde + Glycine | cytosol | - | 656374.3.719.peg | -
glycine-cleavage complex | Glycine + H+ + Lipoylprotein -> S-Aminomethyldihydrolipoylprotein + CO2 | cytosol | 1.4.4.2 | ERCG_RS08780 | -
glycine cleavage complex | S-Aminomethyldihydrolipoylprotein + 5,6,7,8-Tetrahydrofolate -> Dihydrolipolprotein + 5,10-Methylenetetrahydrofolate + Ammonium | cytosol | 2.1.2.10 | (ERCG_RS08790 and ERCG_RS08785) or (ERCG_RS10965 or WP_001028614.1) | -
glycine-cleavage complex | Dihydrolipolprotein + NAD+ -> H+ + Lipoylprotein + NADH | cytosol | 1.8.1.4 | ERCG_RS05050 or (ERCG_RS08785 and ERCG_RS08780) or (unknown gene and ERCG_RS08785 and unknown gene) | -
Glycine Hydroxymethyltransferase, Reversible | L-serine + 5,6,7,8-Tetrahydrofolate <-> Glycine + H2O + 5,10-Methylenetetrahydrofolate | cytosol | 2.1.2.1 | 656374.3.2563.peg | -
glycine C-acetyltransferase | Acetyl-CoA + Glycine <-> L-2-amino-3-oxobutanoic acid + CoA | cytosol | 2.3.1.29 | 656374.3.2894_5.peg or 656374.3.4004_4.peg | -
L-threonine dehydrogenase | NAD+ + L-threonine -> L-2-amino-3-oxobutanoic acid + H+ + NADH | cytosol | 1.1.1.103 | 656374.3.4005.peg | -
L-Threonine Deaminase | L-threonine -> 2-Oxobutanoate + Ammonium | cytosol | 4.3.1.19 | 656374.3.2755_2.peg or 656374.3.4604_3.peg | -
Phosphoserine Transaminase | 3-phosphonatooxypyruvate(3-) + L-glutamate -> 2-Oxoglutarate + O-Phospho-L-serine | cytosol | 2.6.1.52 | 656374.3.757_2.peg | -
Phosphoserine Phosphatase (L-Serine) | H2O + O-Phospho-L-serine -> phosphate + L-serine | cytosol | 3.1.3.3 | 656374.3.3648_4.peg | -
d_Serine deaminase | D-serine -> Ammonium + Pyruvate | cytosol | 4.3.1.18 | WP_000426432.1 or ERCG_RS11605 | -

Genes: ERCG_RS16650, 656374.3.4198_2.peg, 656374.3.3291.peg, 656374.3.3664.peg, 656374.3.4452.peg, ERCG_RS22025, ERCG_RS22030, WP_032187852.1, ERCG_RS06150, ERCG_RS03830, ERCG_RS17505, WP_001058802.1, WP_000737357.1, ERCG_RS21965, ERCG_RS08780, ERCG_RS08790, ERCG_RS08785, ERCG_RS10965, WP_001028614.1, ERCG_RS05050, 656374.3.2563.peg, 656374.3.2894_5.peg, 656374.3.4004_4.peg, 656374.3.3664_1.peg, 656374.3.4452_1.peg, 656374.3.3665_6.peg, 656374.3.757_2.peg, 656374.3.3648_4.peg, WP_000426432.1, ERCG_RS11605, 656374.3.719.peg, 656374.3.4005.peg, 656374.3.2755_2.peg, 656374.3.4604_3.peg, 656374.3.3666.peg